Zeatin biosynthesis in Buchnera aphidicola str. Ak (Acyrthosiphon kondoi)
Subsystem of Path2Models BMID000000140633, a genome-scale metabolic model of Buchnera aphidicola str. Ak (Acyrthosiphon kondoi). It holds 1 reaction and 1 gene.
The model assigns no subsystems; reactions are grouped by the KEGG pathway of their KEGG reaction, so a group may be only a fragment of its pathway. Arrows are two-way because the pipeline did not curate directions.

- Dimethylallyl diphosphate + polynucleotide ⇌ diphosphate(3-) + tRNA containing 6-isopentenyladenosine in the intracellular. delta2-isopentenyl-diphosphate:tRNA isopentenyltransferase (EC 2.5.1.75, 2.5.1.8), encoded by BAKON_577.